Prokaryote_Universal (emmamglass/reconstructor): dicranin biosynthesis
Organism: an organism or community that the file does not name
3 reactions.
The model file names no subsystems; reactions are grouped by the subsystem or pathway that their identifiers have in BiGG, VMH, KEGG or MetaCyc, so a group may be only a fragment of its pathway.

reaction | equation | compartment | EC | gene rule | PMID
rxn44284_c | O2 + 2 H+ + 2 FERROCYTOCHROME-B5 + (6Z,9Z,12Z)-octadecatrienoyl-containing glycerolipid ⇌ 2 H2O + 2 Cytochromes-B-Oxidized + CPD-17280 | cytosol | - | - | -
rxn42627_c | O2 + 2 H+ + 2 FERROCYTOCHROME-B5 + (6Z,9Z,12Z,15Z)-octadecatetraenoyl-containing glycerolipid ⇌ 2 H2O + 2 Cytochromes-B-Oxidized + CPD-17279 | cytosol | 1.14.19.38 | - | -
alpha-linolenate delta6-desaturase | O2 + 2 H+ + (9Z,12Z,15Z)-octadecatrienoyl-containing glycerolipid + 2 FERROCYTOCHROME-B5 ⇌ 2 H2O + 2 Cytochromes-B-Oxidized + (6Z,9Z,12Z,15Z)-octadecatetraenoyl-containing glycerolipid | cytosol | 1.14.19.47 | - | -